SRR9220114.asm1 (Gibbons-Lab/2021_microbiome_course_data): Starch and sucrose metabolism
Organism: an organism or community that the file does not name
14 reactions and 14 genes.
The model file names no subsystems; reactions are grouped by the subsystem or pathway that their identifiers have in BiGG, VMH, KEGG or MetaCyc, so a group may be only a fragment of its pathway.

- Cellobiose 6 phosphate C12H21O14P + H2O → D-Glucose 6-phosphate + D-Glucose + 2 H+ in the cytosol. 6PHBG_2, encoded by k141_42_42 or k141_74_55.
- H2O + Alpha,alpha'-Trehalose 6-phosphate ⇌ D-Fructose + D-Glucose 6-phosphate in the cytosol. Beta-fructofuranosidase, encoded by k141_168_39.
- H2O + Maltose 6'-phosphate ⇌ D-Glucose 6-phosphate + D-Glucose in the cytosol. Maltose 6  phosphate glucosidase (EC 3.2.1.122), encoded by k141_168_39 or k141_74_55.
- Cellobiose + H2O ⇌ 2 D-Glucose in the cytosol. Beta-glucosidase (EC 3.2.1.21, 3.2.1.74), encoded by k141_145_24 or k141_272_17.
- 4 ADPglucose → 4 ADP + Glycogen 4 units linear glucan + 4 H+ in the cytosol. Glycogen synthase  ADPGlc   4 units, encoded by k141_190_88.
- Glycogen 4 units linear glucan → Branching glycogen 4 units in the cytosol. 1 4 alpha glucan branching enzyme  glyg4n   bglyg4n, encoded by k141_190_91.
- Branching glycogen 4 units + 4 Phosphate → 4 D-Glucose 1-phosphate in the cytosol. Glycogen phosphorylase  4 units, encoded by k141_190_87.
- Branching glycogen 4 units → Glycogen 4 units linear glucan in the cytosol. Glycogen debranching enzyme  bglyg4n   glyg4n, encoded by k141_190_90.
- Glycogen 4 units linear glucan + 4 Phosphate → 4 D-Glucose 1-phosphate in the cytosol. Glycogen phosphorylase  4 units, encoded by k141_190_87.
- Branching glycogen 4 units + H2O → Maltotetraose in the cytosol. Isoamylase, encoded by k141_190_90.
- H2O + Maltose → 2 D-Glucose in the cytosol. Alpha glucosidase (EC 3.2.1.20), encoded by k141_273_12 or k141_290_34.
- Maltose + Phosphate → Beta D Glucose 1 phosphate + D-Glucose in the cytosol. Maltose phosphorylase (EC 2.4.1.8), encoded by k141_314_62.
- Beta D Glucose 1 phosphate → D-Glucose 6-phosphate in the cytosol. PGMT_2, encoded by k141_314_63.
- Maltose + Phosphate → H2O + Maltose 6'-phosphate in the cytosol. MNXR86162, encoded by k141_152_39.

Genes: k141_42_42, k141_74_55, k141_145_24, k141_272_17, k141_168_39, k141_190_91, k141_190_87, k141_190_88, k141_190_90, k141_273_12, k141_290_34, k141_314_62, k141_152_39, k141_314_63